De Novo Triacylglycerol Biosynthesis TG(22:0/8:0/a-17:0) (SMP0102586, PW103626)

Organism: Mus musculus
Category: Metabolic

Summary:
A triglyceride (TG, triacylglycerol, TAG, or triacylglyceride) is an ester derived from glycerol and three fatty acids. Triglycerides are the main constituents of body fat in humans and other animals, as well as vegetable fat. They are also present in the blood to enable the bidirectional transference of adipose fat and blood glucose from the liver, and are a major component of human skin oils (Wikipedia). De novo biosynthesis of triglycerides is also known as the phosphatidic acid pathway, and it is mainly associated with the liver and adipose tissue. All membrane-localized enzymes are coloured dark green in the image. First, dihydroxyacetone phosphate (or glycerone phosphate) from glycolysis is used by the cytosolic enzyme glycerol-3-phosphate dehydrogenase [NAD(+)] to synthesize sn-glycerol 3-phosphate. Second, the mitochondrial outer membrane enzyme glycerol-3-phosphate acyltransferase esterifies an acyl-group to the sn-1 position of sn-glycerol 3-phosphate to form 1-acyl-sn-glycerol 3-phosphate (lysophosphatidic acid or LPA). The next three steps are localized to the endoplasmic reticulum membrane. The enzyme 1-acyl-sn-glycerol-3-phosphate acyltransferase converts LPA into phosphatidic acid (1,2-diacyl-sn-glycerol 3-phosphate) by esterifying an acyl-group to the sn-2 position of the glycerol backbone. Next, magnesium-dependent phosphatidate phosphatase catalyzes the conversion of phosphatidic acid into diacylglycerol. Last, the enzyme diacylglycerol O-acyltransferase synthesizes triacylglycerol from diacylglycerol and a fatty acyl-CoA.

Reactions:
1. NADH + Dihydroxyacetone phosphate + Hydrogen Ion => NAD + Glycerol 3-phosphate; catalyst: Glycerol-3-phosphate dehydrogenase [NAD(+)], cytoplasmic (Gpd1)
2. Docosanoyl-CoA + Glycerol 3-phosphate => Coenzyme A + LPA(22:0/0:0); catalyst: Glycerol-3-phosphate acyltransferase 1, mitochondrial (Gpam)
3. Transport: LPA(22:0/0:0) [Mitochondrial Outer Membrane] => LPA(22:0/0:0) [Endoplasmic Reticulum Membrane]
4. Octanoyl-CoA + LPA(22:0/0:0) => Coenzyme A + PA(22:0/8:0); catalyst: 1-acyl-sn-glycerol-3-phosphate acyltransferase beta (Agpat2)
5. Water + PA(22:0/8:0) => DG(22:0/8:0/0:0) + Phosphate; catalyst: Phosphatidate phosphatase LPIN1 (Lpin1)
6. Anteisoheptadecanoyl-CoA + DG(22:0/8:0/0:0) => Coenzyme A + TG(22:0/8:0/a-17:0); catalyst: Diacylglycerol O-acyltransferase 1 (Dgat1)

Linked pathways:
Glycolysis via Dihydroxyacetone phosphate

Proteins:
Diacylglycerol O-acyltransferase 1 (Dgat1, Q9Z2A7); Glycerol-3-phosphate acyltransferase 1, mitochondrial (Gpam, Q61586); Phosphatidate phosphatase LPIN1 (Lpin1, Q91ZP3); 1-acyl-sn-glycerol-3-phosphate acyltransferase beta (Agpat2, Q8K3K7); Glycerol-3-phosphate dehydrogenase [NAD(+)], cytoplasmic (Gpd1, P13707)

Metabolites:
Anteisoheptadecanoyl-CoA; Coenzyme A; DG(22:0/8:0/0:0); Dihydroxyacetone phosphate; Docosanoyl-CoA; Glycerol 3-phosphate; Hydrogen Ion; LPA(22:0/0:0); NAD; NADH; Octanoyl-CoA; PA(22:0/8:0); Phosphate; TG(22:0/8:0/a-17:0); Water